One subsystem of YL45 (AGStecher/OMM12-Resource), a genome-scale metabolic model of Turicimonas muris: 4 reactions and 1 gene.

1. rxn03391, EC 2.1.1.201
   S-Adenosyl-L-methionine + 2-Hexaprenyl-6-methoxy-1,4-benzoquinone => H+ + S-Adenosyl-homocysteine + 2-Hexaprenyl-3-methyl-6-methoxy-1,4-benzoquinone  (cytosol)
   Genes: QQQ98015_1

2. rxn03397_c0, EC 2.1.1.201
   S-Adenosyl-L-methionine + 2-Octaprenyl-6-methoxy-1,4-benzoquinone => H+ + S-Adenosyl-homocysteine + 2-Octaprenyl-3-methyl-6-methoxy-1,4-benzoquinone  (cytosol)
   Genes: QQQ98015_1

3. 2-Octaprenyl-6-methoxy-benzoquinol methylase, EC 2.1.1.201
   S-Adenosyl-L-methionine + 2-Octaprenyl-6-methoxy-1,4-benzoquinol => H+ + S-Adenosyl-homocysteine + 2-Octaprenyl3-methyl-6-methoxy- 1,4-benzoquinol  (cytosol)
   Genes: QQQ98015_1

4. R08774, EC 2.1.1.201
   S-Adenosyl-L-methionine + 2-Polyprenyl-6-methoxy-1,4-benzoquinone => H+ + S-Adenosyl-homocysteine + 2-Polyprenyl-3-methyl-6-methoxy-1,4-benzoquinone  (cytosol)
   Genes: QQQ98015_1

Subsystem: ubiquinol-6 biosynthesis from 4-aminobenzoate (yeast)